Pyruvate metabolism in an unnamed organism
Subsystem of iJB785 (BioModels BIOMD0000001083), a genome-scale metabolic model of an unnamed organism. It holds 11 reactions and 15 genes.
The model assigns no subsystems; reactions are grouped by the KEGG pathway of their KEGG reaction, so a group may be only a fragment of its pathway.

1. Fumarase (FUM), EC 4.2.1.2
   Fumarate + H2O ⇌ L-Malate  (cytosol)
   Genes: SYNPCC7942_RS05170

2. Malic enzyme (NADP) (ME2), EC 1.1.1.40
   L-Malate + NADP+ ⇌ CO2 + NADPH + Pyruvate  (cytosol)
   Genes: SYNPCC7942_RS06635

3. Phosphoenolpyruvate synthase (PPS), EC 2.7.9.2
   ATP + H2O + Pyruvate → AMP + 2 H+ + Phosphoenolpyruvate + Phosphate  (cytosol)
   Genes: SYNPCC7942_RS04050

4. Pyruvate kinase (PYK), EC 2.7.1.40
   ADP + H+ + Phosphoenolpyruvate → ATP + Pyruvate  (cytosol)
   Genes: SYNPCC7942_RS00500

5. D-lactate dehydrogenase (LDH_D), EC 1.1.1.28
   D-Lactate + NAD+ ⇌ H+ + NADH + Pyruvate  (cytosol)
   Genes: SYNPCC7942_RS06885

6. Hydroxyacylglutathione hydrolase (GLYOX), EC 3.1.2.6
   H2O + (R)-S-Lactoylglutathione → Reduced glutathione + H+ + D-Lactate  (cytosol)
   Genes: SYNPCC7942_RS04820 or SYNPCC7942_RS07180

7. Glyoxalase I; Ni-dependent (GLYOX_1), EC 4.4.1.5
   (R)-S-Lactoylglutathione ⇌ Reduced glutathione + Methylglyoxal  (cytosol)
   Genes: SYNPCC7942_RS03275

8. 2-isopropylmalate synthase (IPPS), EC 2.3.3.13
   3-Methyl-2-oxobutanoate + Acetyl-CoA + H2O → 3-Carboxy-3-hydroxy-4-methylpentanoate + CoA + H+  (cytosol)
   Genes: SYNPCC7942_RS02185

9. Aldehyde dehydrogenase (acetaldehyde, NADP) (ALDD2y), EC 1.2.1.4, 1.2.1.-, 1.2.1.5
   Acetaldehyde + H2O + NADP+ ⇌ Acetate + 2 H+ + NADPH  (cytosol)
   Genes: SYNPCC7942_RS02490

10. Acetate kinase (ACKr), EC 2.7.2.15, 2.7.2.1
   Acetate + ATP ⇌ Acetyl phosphate + ADP  (cytosol)
   Genes: SYNPCC7942_RS10540

11. Acetyl-CoA carboxylase (ACCOAC), EC 6.4.1.2
   Acetyl-CoA + ATP + Bicarbonate → ADP + H+ + Malonyl CoA + Phosphate  (cytosol)
   Genes: SYNPCC7942_RS07060 and SYNPCC7942_RS08145 and SYNPCC7942_RS09925 and SYNPCC7942_RS13030

Genes: SYNPCC7942_RS05170, SYNPCC7942_RS04820, SYNPCC7942_RS07180, SYNPCC7942_RS10540, SYNPCC7942_RS02185, SYNPCC7942_RS04050, SYNPCC7942_RS06885, SYNPCC7942_RS02490, SYNPCC7942_RS06635, SYNPCC7942_RS03275, SYNPCC7942_RS00500, SYNPCC7942_RS07060, SYNPCC7942_RS08145, SYNPCC7942_RS09925, SYNPCC7942_RS13030